De Novo Triacylglycerol Biosynthesis TG(i-20:0/14:0/i-15:0) (SMP0039945, PW040849)

Organism: Homo sapiens
Category: Metabolite Pathway / Metabolic

Summary
A triglyceride (TG, triacylglycerol, TAG, or triacylglyceride) is an ester derived from glycerol and three fatty acids. Triglycerides are the main constituents of body fat in humans and other animals, as well as vegetable fat. They are also present in the blood to enable the bidirectional transference of adipose fat and blood glucose from the liver, and are a major component of human skin oils. (Wikipedia) De novo biosynthesis of triglycerides is also known as the phosphatidic acid pathway, and it is mainly associated with the liver and adipose tissue. All membrane-localized enzymes are coloured dark green in the image. First, dihydroxyacetone phosphate (or glycerone phosphate) from glycolysis is used by the cytosolic enzyme glycerol-3-phosphate dehydrogenase [NAD(+)] to synthesize sn-glycerol 3-phosphate. Second, the mitochondrial outer membrane enzyme glycerol-3-phosphate acyltransferase esterifies an acyl-group to the sn-1 position of sn-glycerol 3-phosphate to form 1-acyl-sn-glycerol 3-phosphate (lysophosphatidic acid or LPA). The next three steps are localized to the endoplasmic reticulum membrane. The enzyme 1-acyl-sn-glycerol-3-phosphate acyltransferase converts LPA into phosphatidic acid (1,2-diacyl-sn-glycerol 3-phosphate) by esterifying an acyl-group to the sn-2 position of the glycerol backbone. Next, magnesium-dependent phosphatidate phosphatase catalyzes the conversion of phosphatidic acid into diacylglycerol. Last, the enzyme diacylglycerol O-acyltransferase synthesizes triacylglycerol from diacylglycerol and a fatty acyl-CoA.

Proteins
Glycerol-3-phosphate acyltransferase 1, mitochondrial (GPAM, Q9HCL2); Glycerol-3-phosphate dehydrogenase [NAD(+)], cytoplasmic (GPD1, P21695); 1-acyl-sn-glycerol-3-phosphate acyltransferase alpha (AGPAT1, Q99943); Diacylglycerol O-acyltransferase 1 (DGAT1, O75907); Phosphatidate phosphatase LPIN1 (LPIN1, Q14693)

Metabolites
Coenzyme A; DG(i-20:0/14:0/0:0); Dihydroxyacetone phosphate; Glycerol 3-phosphate; Hydrogen Ion; Isoeicosanoyl-CoA; Isopentadecanoyl-CoA; LPA(i-20:0/0:0); NAD; NADH; PA(i-20:0/14:0); Phosphate; TG(i-20:0/14:0/i-15:0); Tetradecanoyl-CoA; Water

Steps
1. NADH + Dihydroxyacetone phosphate + Hydrogen Ion => NAD + Glycerol 3-phosphate; catalysed by Glycerol-3-phosphate dehydrogenase [NAD(+)], cytoplasmic (GPD1)
2. Isoeicosanoyl-CoA + Glycerol 3-phosphate => Coenzyme A + LPA(i-20:0/0:0); catalysed by Glycerol-3-phosphate acyltransferase 1, mitochondrial (GPAM)
3. LPA(i-20:0/0:0) + Tetradecanoyl-CoA => Coenzyme A + PA(i-20:0/14:0); catalysed by 1-acyl-sn-glycerol-3-phosphate acyltransferase alpha (AGPAT1)
4. Water + PA(i-20:0/14:0) => DG(i-20:0/14:0/0:0) + Phosphate; catalysed by Phosphatidate phosphatase LPIN1 (LPIN1)
5. DG(i-20:0/14:0/0:0) + Isopentadecanoyl-CoA => Coenzyme A + TG(i-20:0/14:0/i-15:0); catalysed by Diacylglycerol O-acyltransferase 1 (DGAT1)

Linked pathways
Glycolysis via Dihydroxyacetone phosphate

References
PMID 18238778, PMID 21873652, PMID 16214399, PMID 8944226, PMID 24549054, PMID 7772607, PMID 14702039, PMID 17974005